Vitamin B6 metabolism in Desulfarculus baarsii (strain ATCC 33931 / DSM 2075 / VKM B-1802 / 2st14)
Subsystem of Path2Models BMID000000141744, a genome-scale metabolic model of Desulfarculus baarsii (strain ATCC 33931 / DSM 2075 / VKM B-1802 / 2st14). It holds 8 reactions and 7 genes.
The model assigns no subsystems; reactions are grouped by the KEGG pathway of their KEGG reaction, so a group may be only a fragment of its pathway. Arrows are two-way because the pipeline did not curate directions.

reaction | equation | compartment | EC | gene rule | PMID
pyridoxine 5'-phosphate synthase | H(+) + 2 H2O + pyridoxine 5'-phosphate(2-) + phosphate ⇌ 3-ammonio-2-oxopropyl phosphate(1-) + 1-deoxy-D-xylulose 5-phosphate(2-) | intracellular | 2.6.99.2 | Deba_0948 or MetaCyc_GH2J_966_MONOMER | -
R07406 | 2 H(+) + (2S)-2-amino-3-oxo-4-(phosphonatooxy)butanoate ⇌ 3-ammonio-2-oxopropyl phosphate(1-) + CO(2) | intracellular | 1.1.1.262 | - | -
Pyridoxine 5-phosphate:oxygen oxidoreductase | dioxygen + pyridoxine 5'-phosphate(2-) ⇌ pyridoxal 5'-phosphate + hydrogen peroxide | intracellular | 1.4.3.5 | - | -
O-Phospho-4-hydroxy-L-threonine phospho-lyase (adding water) | H2O + 4-(phosphonooxy)-L-threonine ⇌ 4-hydroxy-L-threonine + phosphate | intracellular | 4.2.3.1 | Deba_1359 | -
NAD-dependent threonine 4-phosphate dehydrogenase | 2 H(+) + NADH(2-) + (2S)-2-amino-3-oxo-4-(phosphonatooxy)butanoate ⇌ 4-(phosphonooxy)-L-threonine + NAD(+) | intracellular | 1.1.1.262 | Deba_2731 or MetaCyc_GH2J_2771_MONOMER | -
4-phospho-D-erythronate:NAD+ 2-oxidoreductase | H(+) + NADH(2-) + (R)-3-hydroxy-2-oxo-4-(phosphonatoooxy)butanoate ⇌ 4-O-phosphonato-D-erythronate(3-) + NAD(+) | intracellular | 1.1.1.290 | MetaCyc_GH2J_736_MONOMER | -
D-erythrose 4-phosphate:NAD+ oxidoreductase | H2O + D-erythrose 4-phosphate(2-) + NAD(+) ⇌ 2 H(+) + NADH(2-) + 4-O-phosphonato-D-erythronate(3-) | intracellular | 1.2.1.72 | MetaCyc_GH2J_550_MONOMER | -
O-Phospho-4-hydroxy-L-threonine:2-oxoglutarate aminotransferase | 2-oxoglutarate + 4-(phosphonooxy)-L-threonine ⇌ (R)-3-hydroxy-2-oxo-4-(phosphonatoooxy)butanoate + L-glutamate | intracellular | 2.6.1.52 | - | -

Genes: Deba_1359, Deba_2731, MetaCyc_GH2J_2771_MONOMER, Deba_0948, MetaCyc_GH2J_966_MONOMER, MetaCyc_GH2J_736_MONOMER, MetaCyc_GH2J_550_MONOMER